Cardiolipin Biosynthesis CL(i-12:0/i-21:0/a-15:0/i-19:0) (SMP0054020, PW054928)

Organism: Homo sapiens
Category: Disease

Description:
Cardiolipin (CL) is an important component of the inner mitochondrial membrane where it constitutes about 20% of the total lipid composition. It is essential for the optimal function of numerous enzymes that are involved in mitochondrial energy metabolism. (Wikipedia) Cardiolipin biosynthesis occurs mainly in the mitochondria, but there also exists an alternative synthesis route for CDP-diacylglycerol that takes place in the endoplasmic reticulum. This second route may supplement this pathway. All membrane-localized enzymes are coloured dark green in the image. First, dihydroxyacetone phosphate (or glycerone phosphate) from glycolysis is used by the cytosolic enzyme glycerol-3-phosphate dehydrogenase [NAD(+)] to synthesize sn-glycerol 3-phosphate. Second, the mitochondrial outer membrane enzyme glycerol-3-phosphate acyltransferase esterifies an acyl-group to the sn-1 position of sn-glycerol 3-phosphate to form 1-acyl-sn-glycerol 3-phosphate (lysophosphatidic acid or LPA). Third, the enzyme 1-acyl-sn-glycerol-3-phosphate acyltransferase converts LPA into phosphatidic acid (PA or 1,2-diacyl-sn-glycerol 3-phosphate) by esterifying an acyl-group to the sn-2 position of the glycerol backbone. PA is then transferred to the inner mitochondrial membrane to continue cardiolipin synthesis. Fourth, magnesium-dependent phosphatidate cytidylyltransferase catalyzes the conversion of PA into CDP-diacylglycerol. Fifth, CDP-diacylglycerol--glycerol-3-phosphate 3-phosphatidyltransferase synthesizes phosphatidylglycerophosphate (PGP). Sixth, phosphatidylglycerophosphatase and protein-tyrosine phosphatase dephosphorylates PGP to form phosphatidylglycerol (PG). Last, cardiolipin synthase catalyzes the synthesis of cardiolipin by transferring a phosphatidyl group from a second CDP-diacylglycerol to PG. It requires a divalent metal cation cofactor. Newly synthesized cardiolipins undergo remodeling, a process carried out by the enzyme tafazzin. A mutated tafazzin gene disrupts this post-synthetic remodeling and causes Barth syndrome (BTHS), an X-linked human disease (PMID: 16973164). BTHS patients seem to lack acyl specificity and consequently, many potential cardiolipin species can exist (PMID: 16226238).

Steps:
1. NADH + Dihydroxyacetone phosphate + Hydrogen Ion => NAD + Glycerol 3-phosphate; enzyme: Glycerol-3-phosphate dehydrogenase [NAD(+)], cytoplasmic (GPD1)
2. Isododecanoyl-CoA + Glycerol 3-phosphate => Coenzyme A + LPA(i-12:0/0:0); enzyme: Glycerol-3-phosphate acyltransferase 1, mitochondrial (GPAM)
3. LPA(i-12:0/0:0) + Isoheneicosanoyl-CoA => Coenzyme A + PA(i-12:0/i-21:0); enzyme: 1-acyl-sn-glycerol-3-phosphate acyltransferase epsilon (AGPAT5)
4. Cytidine triphosphate + PA(i-12:0/i-21:0) => CDP-DG(i-12:0/i-21:0) + Pyrophosphate; enzyme: Phosphatidate cytidylyltransferase 2 (CDS2); EC 2.7.7.41
5. CDP-DG(i-12:0/i-21:0) + Glycerol 3-phosphate => Cytidine monophosphate + PGP(i-12:0/i-21:0); enzyme: CDP-diacylglycerol--glycerol-3-phosphate 3-phosphatidyltransferase, mitochondrial (PGS1); EC 2.7.8.5
6. Water + PGP(i-12:0/i-21:0) => Phosphate + PG(i-12:0/i-21:0); enzyme: Phosphatidylglycerophosphatase and protein-tyrosine phosphatase 1 (PTPMT1)
7. CDP-DG(a-15:0/i-19:0) + PG(i-12:0/i-21:0) => Cytidine monophosphate + CL(i-12:0/i-21:0/a-15:0/i-19:0); enzyme: Cardiolipin synthase (CRLS1)

Linked pathways:
Glycolysis via Dihydroxyacetone phosphate

Proteins:
Phosphatidate cytidylyltransferase 2 (CDS2, O95674); Cardiolipin synthase (CRLS1, Q9UJA2); CDP-diacylglycerol--glycerol-3-phosphate 3-phosphatidyltransferase, mitochondrial (PGS1, Q32NB8); Glycerol-3-phosphate acyltransferase 1, mitochondrial (GPAM, Q9HCL2); Glycerol-3-phosphate dehydrogenase [NAD(+)], cytoplasmic (GPD1, P21695); Phosphatidylglycerophosphatase and protein-tyrosine phosphatase 1 (PTPMT1, Q8WUK0); 1-acyl-sn-glycerol-3-phosphate acyltransferase epsilon (AGPAT5, Q9NUQ2)

Metabolites:
CDP-DG(a-15:0/i-19:0); CDP-DG(i-12:0/i-21:0); CL(i-12:0/i-21:0/a-15:0/i-19:0); Coenzyme A; Cytidine monophosphate; Cytidine triphosphate; Dihydroxyacetone phosphate; Glycerol 3-phosphate; Hydrogen Ion; Isododecanoyl-CoA; Isoheneicosanoyl-CoA; LPA(i-12:0/0:0); NAD; NADH; PA(i-12:0/i-21:0); PG(i-12:0/i-21:0); PGP(i-12:0/i-21:0); Phosphate; Pyrophosphate; Water

References:
PMID 16678169, PMID 21173190, PMID 22409430, PMID 18238778, PMID 16460752, PMID 24549054, PMID 7772607, PMID 14702039, PMID 17974005